# Fatty acid biosynthesis - Enterobacter sp. JJBC
KEGG pathway entj00061
Organism: Enterobacter sp. JJBC (Prokaryotes > Bacteria > Enterobacteria > Enterobacter)
Projected from a reference pathway through KEGG orthologs, so not all of it need apply to this organism.
Only part of this genome's gene assignments is listed here.
Class: Metabolism > Lipid metabolism

[Fatty acid biosynthesis, elongation (module M00083, complete in this genome)]
Step 1: Acetyl-[acyl-carrier protein] + Malonyl-[acyl-carrier protein] => Acetoacetyl-[acp]. Reaction R04355.
Step 2: Acetoacetyl-[acp] <=> (3R)-3-Hydroxybutanoyl-[acyl-carrier protein]. Reaction R04533.
Step 3: (3R)-3-Hydroxybutanoyl-[acyl-carrier protein] <=> But-2-enoyl-[acyl-carrier protein]. (3R)-3-Hydroxybutanoyl-[acyl-carrier protein] <=> But-2-enoyl-[acyl-carrier protein] + H2O (R04428, EC 4.2.1.59). Catalysed by 3-hydroxyacyl-[acyl-carrier protein] dehydratase / trans-2-decenoyl-[acyl-carrier protein] isomerase: fabA (RY075_08115).
Step 4: But-2-enoyl-[acyl-carrier protein] <=> Butyryl-[acp]. Butyryl-[acp] + NAD+ <=> But-2-enoyl-[acyl-carrier protein] + NADH + H+ (R04429, EC 1.3.1.9). Catalysed by enoyl-[acyl-carrier protein] reductase I: fabI (RY075_12805). Alternatively: Butyryl-[acp] + NADP+ <=> But-2-enoyl-[acyl-carrier protein] + NADPH + H+ (R04430, EC 1.3.1.10). Catalysed by enoyl-[acyl-carrier protein] reductase I: fabI.
Step 5: Butyryl-[acp] + Malonyl-[acyl-carrier protein] => 3-Oxohexanoyl-[acp]. Reaction R04952.
Step 6: 3-Oxohexanoyl-[acp] <=> (3R)-3-Hydroxyhexanoyl-[acyl-carrier protein]. Reaction R04953.
Step 7: (3R)-3-Hydroxyhexanoyl-[acyl-carrier protein] <=> trans-Hex-2-enoyl-[acp]. (3R)-3-Hydroxyhexanoyl-[acyl-carrier protein] <=> trans-Hex-2-enoyl-[acp] + H2O (R04954, EC 4.2.1.59). Catalysed by 3-hydroxyacyl-[acyl-carrier protein] dehydratase / trans-2-decenoyl-[acyl-carrier protein] isomerase: fabA.
Step 8: trans-Hex-2-enoyl-[acp] <=> Hexanoyl-[acp]. Hexanoyl-[acp] + NAD+ <=> trans-Hex-2-enoyl-[acp] + NADH + H+ (R04955, EC 1.3.1.9). Catalysed by enoyl-[acyl-carrier protein] reductase I: fabI. Alternatively: Hexanoyl-[acp] + NADP+ <=> trans-Hex-2-enoyl-[acp] + NADPH + H+ (R04956, EC 1.3.1.10). Catalysed by enoyl-[acyl-carrier protein] reductase I: fabI.
Step 9: Hexanoyl-[acp] + Malonyl-[acyl-carrier protein] => 3-Oxooctanoyl-[acp]. Reaction R04957.
Step 10: 3-Oxooctanoyl-[acp] <=> (3R)-3-Hydroxyoctanoyl-[acyl-carrier protein]. Reaction R04536.
Step 11: (3R)-3-Hydroxyoctanoyl-[acyl-carrier protein] <=> trans-Oct-2-enoyl-[acp]. (3R)-3-Hydroxyoctanoyl-[acyl-carrier protein] <=> trans-Oct-2-enoyl-[acp] + H2O (R04537, EC 4.2.1.59). Catalysed by 3-hydroxyacyl-[acyl-carrier protein] dehydratase / trans-2-decenoyl-[acyl-carrier protein] isomerase: fabA.
Step 12: trans-Oct-2-enoyl-[acp] <=> Octanoyl-[acp]. Octanoyl-[acp] + NAD+ <=> trans-Oct-2-enoyl-[acp] + NADH + H+ (R04958, EC 1.3.1.9). Catalysed by enoyl-[acyl-carrier protein] reductase I: fabI. Alternatively: Octanoyl-[acp] + NADP+ <=> trans-Oct-2-enoyl-[acp] + NADPH + H+ (R04959, EC 1.3.1.10). Catalysed by enoyl-[acyl-carrier protein] reductase I: fabI.
Step 13: Octanoyl-[acp] + Malonyl-[acyl-carrier protein] => 3-Oxodecanoyl-[acp]. Reaction R04960.
Step 14: 3-Oxodecanoyl-[acp] <=> (3R)-3-Hydroxydecanoyl-[acyl-carrier protein]. Reaction R04534.
Step 15: (3R)-3-Hydroxydecanoyl-[acyl-carrier protein] <=> trans-Dec-2-enoyl-[acp]. (3R)-3-Hydroxydecanoyl-[acyl-carrier protein] <=> trans-Dec-2-enoyl-[acp] + H2O (R04535, EC 4.2.1.59). Catalysed by 3-hydroxyacyl-[acyl-carrier protein] dehydratase / trans-2-decenoyl-[acyl-carrier protein] isomerase: fabA.
Step 16: trans-Dec-2-enoyl-[acp] <=> Decanoyl-[acp]. Decanoyl-[acp] + NAD+ <=> trans-Dec-2-enoyl-[acp] + NADH + H+ (R04961, EC 1.3.1.9). Catalysed by enoyl-[acyl-carrier protein] reductase I: fabI. Alternatively: Decanoyl-[acp] + NADP+ <=> trans-Dec-2-enoyl-[acp] + NADPH + H+ (R04962, EC 1.3.1.10). Catalysed by enoyl-[acyl-carrier protein] reductase I: fabI.
Step 17: Decanoyl-[acp] + Malonyl-[acyl-carrier protein] => 3-Oxododecanoyl-[acp]. Reaction R04963.
Step 18: 3-Oxododecanoyl-[acp] <=> (3R)-3-Hydroxydodecanoyl-[acyl-carrier protein]. Reaction R04964.
Step 19: (3R)-3-Hydroxydodecanoyl-[acyl-carrier protein] <=> trans-Dodec-2-enoyl-[acp]. (3R)-3-Hydroxydodecanoyl-[acyl-carrier protein] <=> trans-Dodec-2-enoyl-[acp] + H2O (R04965, EC 4.2.1.59). Catalysed by 3-hydroxyacyl-[acyl-carrier protein] dehydratase / trans-2-decenoyl-[acyl-carrier protein] isomerase: fabA.
Step 20: trans-Dodec-2-enoyl-[acp] <=> Dodecanoyl-[acyl-carrier protein]. Dodecanoyl-[acyl-carrier protein] + NAD+ <=> trans-Dodec-2-enoyl-[acp] + NADH + H+ (R04724, EC 1.3.1.9). Catalysed by enoyl-[acyl-carrier protein] reductase I: fabI. Alternatively: Dodecanoyl-[acyl-carrier protein] + NADP+ <=> trans-Dodec-2-enoyl-[acp] + NADPH + H+ (R04725, EC 1.3.1.10). Catalysed by enoyl-[acyl-carrier protein] reductase I: fabI.
Step 21: Dodecanoyl-[acyl-carrier protein] + Malonyl-[acyl-carrier protein] => 3-Oxotetradecanoyl-[acp]. Reaction R04726.
Step 22: 3-Oxotetradecanoyl-[acp] <=> (3R)-3-Hydroxytetradecanoyl-[acyl-carrier protein]. Reaction R04566.
Step 23: (3R)-3-Hydroxytetradecanoyl-[acyl-carrier protein] <=> trans-Tetradec-2-enoyl-[acp]. (3R)-3-Hydroxytetradecanoyl-[acyl-carrier protein] <=> trans-Tetradec-2-enoyl-[acp] + H2O (R04568, EC 4.2.1.59). Catalysed by 3-hydroxyacyl-[acyl-carrier protein] dehydratase / trans-2-decenoyl-[acyl-carrier protein] isomerase: fabA.
Step 24: trans-Tetradec-2-enoyl-[acp] <=> Tetradecanoyl-[acp]. Tetradecanoyl-[acp] + NAD+ <=> trans-Tetradec-2-enoyl-[acp] + NADH + H+ (R04966, EC 1.3.1.9). Catalysed by enoyl-[acyl-carrier protein] reductase I: fabI. Alternatively: Tetradecanoyl-[acp] + NADP+ <=> trans-Tetradec-2-enoyl-[acp] + NADPH + H+ (R04967, EC 1.3.1.10). Catalysed by enoyl-[acyl-carrier protein] reductase I: fabI.
Step 25: Tetradecanoyl-[acp] + Malonyl-[acyl-carrier protein] => 3-Oxohexadecanoyl-[acp]. Reaction R04968.
Step 26: 3-Oxohexadecanoyl-[acp] <=> (3R)-3-Hydroxypalmitoyl-[acyl-carrier protein]. Reaction R04543.
Step 27: (3R)-3-Hydroxypalmitoyl-[acyl-carrier protein] <=> trans-Hexadec-2-enoyl-[acp]. (3R)-3-Hydroxypalmitoyl-[acyl-carrier protein] <=> trans-Hexadec-2-enoyl-[acp] + H2O (R04544, EC 4.2.1.59). Catalysed by 3-hydroxyacyl-[acyl-carrier protein] dehydratase / trans-2-decenoyl-[acyl-carrier protein] isomerase: fabA.
Step 28: trans-Hexadec-2-enoyl-[acp] <=> Hexadecanoyl-[acp]. Hexadecanoyl-[acp] + NAD+ <=> trans-Hexadec-2-enoyl-[acp] + NADH + H+ (R04969, EC 1.3.1.9). Catalysed by enoyl-[acyl-carrier protein] reductase I: fabI. Alternatively: Hexadecanoyl-[acp] + NADP+ <=> trans-Hexadec-2-enoyl-[acp] + NADPH + H+ (R04970, EC 1.3.1.10). Catalysed by enoyl-[acyl-carrier protein] reductase I: fabI.

[Further reactions]
Acetyl-CoA <=> Malonyl-CoA. ATP + Acetyl-CoA + HCO3- <=> ADP + Orthophosphate + Malonyl-CoA (R00742, EC 6.4.1.2). Catalysed by acetyl-CoA carboxylase, biotin carboxylase subunit: accC (RY075_20885); acetyl-CoA carboxylase carboxyl transferase subunit beta: accD (RY075_16080); acetyl-CoA carboxylase biotin carboxyl carrier protein: accB (RY075_20880).
Hexadecanoic acid => Palmitoyl-CoA. ATP + Hexadecanoic acid + CoA <=> AMP + Palmitoyl-CoA + Diphosphate (R01280, EC 6.2.1.3). Catalysed by long-chain-fatty-acid---CoA ligase: fadD (RY075_13815).
(3R)-3-Hydroxyacyl-[acyl-carrier protein] <=> trans-2,3-Dehydroacyl-[acyl-carrier protein]. (3R)-3-Hydroxyacyl-[acyl-carrier protein] <=> trans-2,3-Dehydroacyl-[acyl-carrier protein] + H2O (R10208, EC 4.2.1.59). Catalysed by 3-hydroxyacyl-[acyl-carrier protein] dehydratase / trans-2-decenoyl-[acyl-carrier protein] isomerase: fabA.
trans-2,3-Dehydroacyl-[acyl-carrier protein] <=> Acyl-[acyl-carrier protein]. Acyl-[acyl-carrier protein] + NAD+ <=> trans-2,3-Dehydroacyl-[acyl-carrier protein] + NADH + H+ (R01403, EC 1.3.1.9). Catalysed by enoyl-[acyl-carrier protein] reductase I: fabI.
trans-2,3-Dehydroacyl-[acyl-carrier protein] <=> Acyl-[acyl-carrier protein]. Acyl-[acyl-carrier protein] + NADP+ <=> trans-2,3-Dehydroacyl-[acyl-carrier protein] + NADPH + H+ (R01404, EC 1.3.1.10). Catalysed by enoyl-[acyl-carrier protein] reductase I: fabI.
(2E)-Octadecenoyl-[acp] <=> Octadecanoyl-[acyl-carrier protein]. (2E)-Octadecenoyl-[acp] + NADH + H+ <=> Octadecanoyl-[acyl-carrier protein] + NAD+ (R07765, EC 1.3.1.9). Catalysed by enoyl-[acyl-carrier protein] reductase I: fabI.
trans-Dec-2-enoyl-[acp] <=> cis-Dec-3-enoyl-[acp] (R07639, EC 5.3.3.14). Catalysed by 3-hydroxyacyl-[acyl-carrier protein] dehydratase / trans-2-decenoyl-[acyl-carrier protein] isomerase: fabA.
Long-chain fatty acid => Long-chain acyl-CoA. ATP + Long-chain fatty acid + CoA <=> AMP + Diphosphate + Long-chain acyl-CoA (R00390, EC 6.2.1.3). Catalysed by long-chain-fatty-acid---CoA ligase: fadD.

[Modules complete in this genome]
beta-Oxidation, acyl-CoA synthesis (M00086)
Fatty acid biosynthesis, elongation (M00083)
